One subsystem of 480.345 (emmamglass/Bacterial_Pathogens_GENRE_Database), a genome-scale metabolic model of Moraxella catarrhalis: 8 reactions and 6 genes.
The model file names no subsystems; reactions are grouped by the subsystem or pathway that their identifiers have in BiGG, VMH, KEGG or MetaCyc, so a group may be only a fragment of its pathway.
The model names genes by KEGG entries, such as mkr:MKOR_00050. These are probably homologs, not this organism's own genes.

- 6-Phospho-D-gluconate + NADP ⇌ NADPH + CO2 + D-Ribulose5-phosphate in the cytosol. Phosphogluconate Dehydrogenase (Decarboxylating) (EC 1.1.1.351, 1.1.1.44), encoded by mkr:MKOR_00050.
- ribose-5-phosphate ⇌ D-Ribulose5-phosphate in the cytosol. 5-phosphoribose isomerase (EC 5.3.1.6), encoded by mct:MCR_1086.
- D-Ribulose5-phosphate ⇌ D-Xylulose5-phosphate in the cytosol. Erythrose-4-Phosphate Epimerase (EC 5.1.3.1), encoded by mct:MCR_1077.
- D-Xylulose5-phosphate + alpha-D-Ribose 5-phosphate ⇌ Sedoheptulose7-phosphate + Glyceraldehyde3-phosphate in the cytosol. Transketolase (EC 2.2.1.1), encoded by mct:MCR_0537.
- D-Xylulose5-phosphate + D-Erythrose4-phosphate ⇌ Glyceraldehyde3-phosphate + 6-O-phosphonato-beta-D-fructofuranose in the cytosol. D-Fructose 6-phosphate:D-glyceraldehyde-3-phosphate glycolaldehyde transferase (EC 2.2.1.1), encoded by mct:MCR_0537.
- Glyceraldehyde3-phosphate + Sedoheptulose7-phosphate ⇌ D-fructose-6-phosphate + D-Erythrose4-phosphate in the cytosol. Sedoheptulose-7-Phosphate:D-Glyceraldehyde-3-Phosphate Glyceronetransferase (EC 2.2.1.2), no gene assigned.
- Ribose 1-phosphate ⇌ alpha-D-Ribose 5-phosphate in the cytosol. Phosphoglucomutase (EC 5.4.2.2, 5.4.2.7), encoded by stur:STURON_00823.
- ribose-5-phosphate + ATP ⇌ AMP + H+ + PRPP in the cytosol. 5-phosphoribose pyrophosphorylase (EC 2.7.6.1), encoded by mct:MCR_0184.

Genes: mkr:MKOR_00050, stur:STURON_00823, mct:MCR_0184, mct:MCR_1086, mct:MCR_1077, mct:MCR_0537

Subsystem: Pentose phosphate pathway